Transport, extracellular in Aliivibrio salmonicida (part 1 of 2)
Subsystem of Aliivibrio_salmonicida_A_A32_bc76_testmultiplegenomes (TheMEMOLab/SalmonMicrobialGenomeAtlas_SMGA), a genome-scale metabolic model of Aliivibrio salmonicida. It holds 120 reactions and 184 genes.

reaction | equation | compartment | EC | gene rule | PMID
4-Hydroxybenzoate transport via proton symport | 4-hydroxybenzoate [extracellular space] + H+ [extracellular space] <-> 4-hydroxybenzoate [cytosol] + H+ [cytosol] | several | - | Aliivibrio_salmonicida_A_A32_bc76__testmultiplegenomes.RAST.CDS.2284 | -
Acetaldehyde Reversible Transport | Acetaldehyde [extracellular space] <-> Acetaldehyde [cytosol] | several | - | - | -
N-Acetyl-D-glucosamine transport via PEP:Pyr PTS | N-acetyl-D-glucosamine [extracellular space] + Phosphoenolpyruvate [cytosol] -> N-acetyl-D-glucosamine 6-phosphate(2-) [cytosol] + Pyruvate [cytosol] | several | - | Aliivibrio_salmonicida_A_A32_bc76__testmultiplegenomes.RAST.CDS.2179 | -
Acetate Reversible Transport via Proton Symport | Acetate [extracellular space] + H+ [extracellular space] <-> Acetate [cytosol] + H+ [cytosol] | several | - | Aliivibrio_salmonicida_A_A32_bc76__testmultiplegenomes.RAST.CDS.1602 | -
Adenosylcobalamin transport via ABC system | Adenosylcobalamin [extracellular space] + ATP [cytosol] + H2O [cytosol] -> Adenosylcobalamin [cytosol] + ADP [cytosol] + H+ [cytosol] + phosphate [cytosol] | several | - | Aliivibrio_salmonicida_A_A32_bc76__testmultiplegenomes.RAST.CDS.3697 | -
D-alanyl-D-alanine (DalaDala) transport via ABC system | D-Alanyl-D-alanine [extracellular space] + ATP [cytosol] + H2O [cytosol] -> ADP [cytosol] + D-Alanyl-D-alanine [cytosol] + H+ [cytosol] + phosphate [cytosol] | several | - | Aliivibrio_salmonicida_A_A32_bc76__testmultiplegenomes.RAST.CDS.2772 or Aliivibrio_salmonicida_A_A32_bc76__testmultiplegenomes.RAST.CDS.2774 or Aliivibrio_salmonicida_A_A32_bc76__testmultiplegenomes.RAST.CDS.2775 | -
L-alanine transport in via proton symport | L-alanine [extracellular space] + H+ [extracellular space] -> L-alanine [cytosol] + H+ [cytosol] | several | - | Aliivibrio_salmonicida_A_A32_bc76__testmultiplegenomes.RAST.CDS.2382 or Aliivibrio_salmonicida_A_A32_bc76__testmultiplegenomes.RAST.CDS.2323 | -
Alanine-Sodium symporter | L-alanine [extracellular space] + Sodium [extracellular space] <-> L-alanine [cytosol] + Sodium [cytosol] | several | - | Aliivibrio_salmonicida_A_A32_bc76__testmultiplegenomes.RAST.CDS.2323 or Aliivibrio_salmonicida_A_A32_bc76__testmultiplegenomes.RAST.CDS.2382 | -
arbutin transport via PEP:Pyr PTS | Arbutin [extracellular space] + Phosphoenolpyruvate [cytosol] -> Arbutin 6-phosphate [cytosol] + Pyruvate [cytosol] | several | - | Aliivibrio_salmonicida_A_A32_bc76__testmultiplegenomes.RAST.CDS.2179 | -
L-arginine transport via ABC system | L-arginine [extracellular space] + ATP [cytosol] + H2O [cytosol] -> ADP [cytosol] + L-arginine [cytosol] + H+ [cytosol] + phosphate [cytosol] | several | 3.6.3.21 | Aliivibrio_salmonicida_A_A32_bc76__testmultiplegenomes.RAST.CDS.993 or Aliivibrio_salmonicida_A_A32_bc76__testmultiplegenomes.RAST.CDS.996 | -
L-asparate transport via proton symport (3 H) | L-aspartate [extracellular space] + 3 H+ [extracellular space] -> L-aspartate [cytosol] + 3 H+ [cytosol] | several | - | Aliivibrio_salmonicida_A_A32_bc76__testmultiplegenomes.RAST.CDS.2330 or Aliivibrio_salmonicida_A_A32_bc76__testmultiplegenomes.RAST.CDS.2622 | -
Biotin Reversible Transport via Proton Symport | Biotin [extracellular space] + H+ [extracellular space] <-> Biotin [cytosol] + H+ [cytosol] | several | - | - | -
Calcium transport via proton antiport, irreversible | calcium(2+) [extracellular space] + H+ [cytosol] -> calcium(2+) [cytosol] + H+ [extracellular space] | several | - | Aliivibrio_salmonicida_A_A32_bc76__testmultiplegenomes.RAST.CDS.377 | -
Cob(1)alamin transport via ABC system | ATP [cytosol] + Cob(I)alamin [extracellular space] + H2O [cytosol] -> ADP [cytosol] + Cob(I)alamin [cytosol] + H+ [cytosol] + phosphate [cytosol] | several | 3.6.3.33 | Aliivibrio_salmonicida_A_A32_bc76__testmultiplegenomes.RAST.CDS.2694 or Aliivibrio_salmonicida_A_A32_bc76__testmultiplegenomes.RAST.CDS.3697 | -
cadmium transport out via ABC system | ATP [cytosol] + Cadmium [cytosol] + H2O [cytosol] -> ADP [cytosol] + Cadmium [extracellular space] + H+ [cytosol] + phosphate [cytosol] | several | 3.6.3.3, 3.6.3.46 | Aliivibrio_salmonicida_A_A32_bc76__testmultiplegenomes.RAST.CDS.1075 or Aliivibrio_salmonicida_A_A32_bc76__testmultiplegenomes.RAST.CDS.789 | -
cellobiose transport via PEPPyr PTS | cellobiose [extracellular space] + Phosphoenolpyruvate [cytosol] -> 6-Phospho-beta-D-glucosyl-(1,4)-D-glucose [cytosol] + Pyruvate [cytosol] | several | - | Aliivibrio_salmonicida_A_A32_bc76__testmultiplegenomes.RAST.CDS.591 or Aliivibrio_salmonicida_A_A32_bc76__testmultiplegenomes.RAST.CDS.590 or (Aliivibrio_salmonicida_A_A32_bc76__testmultiplegenomes.RAST.CDS.594 or Aliivibrio_salmonicida_A_A32_bc76__testmultiplegenomes.RAST.CDS.595) | -
L-cysteinylglycine transport via ABC system | ATP [cytosol] + L-cysteinylglycine [extracellular space] + H2O [cytosol] -> ADP [cytosol] + L-cysteinylglycine [cytosol] + H+ [cytosol] + phosphate [cytosol] | several | - | Aliivibrio_salmonicida_A_A32_bc76__testmultiplegenomes.RAST.CDS.2772 or Aliivibrio_salmonicida_A_A32_bc76__testmultiplegenomes.RAST.CDS.2774 or Aliivibrio_salmonicida_A_A32_bc76__testmultiplegenomes.RAST.CDS.2775 | -
choline transport via proton symport, reversible | Choline [extracellular space] + H+ [extracellular space] <-> Choline [cytosol] + H+ [cytosol] | several | - | (Aliivibrio_salmonicida_A_A32_bc76__testmultiplegenomes.RAST.CDS.1636 or Aliivibrio_salmonicida_A_A32_bc76__testmultiplegenomes.RAST.CDS.2771 or Aliivibrio_salmonicida_A_A32_bc76__testmultiplegenomes.RAST.CDS.3562) or (Aliivibrio_salmonicida_A_A32_bc76__testmultiplegenomes.RAST.CDS.1639 or Aliivibrio_salmonicida_A_A32_bc76__testmultiplegenomes.RAST.CDS.690) | -
Chitobiose transport via ABC system | ATP [cytosol] + N,N-diacetylchitobiose [extracellular space] + H2O [cytosol] -> ADP [cytosol] + N,N-diacetylchitobiose [cytosol] + H+ [cytosol] + phosphate [cytosol] | several | - | Aliivibrio_salmonicida_A_A32_bc76__testmultiplegenomes.RAST.CDS.2416 or Aliivibrio_salmonicida_A_A32_bc76__testmultiplegenomes.RAST.CDS.2412 or Aliivibrio_salmonicida_A_A32_bc76__testmultiplegenomes.RAST.CDS.2413 or Aliivibrio_salmonicida_A_A32_bc76__testmultiplegenomes.RAST.CDS.2415 or Aliivibrio_salmonicida_A_A32_bc76__testmultiplegenomes.RAST.CDS.2414 | -
Chloride/proton antiport | 2 Chloride [extracellular space] + H+ [cytosol] <-> 2 Chloride [cytosol] + H+ [extracellular space] | several | - | Aliivibrio_salmonicida_A_A32_bc76__testmultiplegenomes.RAST.CDS.2074 or Aliivibrio_salmonicida_A_A32_bc76__testmultiplegenomes.RAST.CDS.2073 | -
CO2 Transporter via Diffusion | CO2 [extracellular space] <-> CO2 [cytosol] | several | - | - | -
cobalt transport in/out via permease (no H+) | Co2+ [cytosol] <-> Co2+ [extracellular space] | several | - | Aliivibrio_salmonicida_A_A32_bc76__testmultiplegenomes.RAST.CDS.3692 | -
cytosine transport in via proton symport | cytosine [extracellular space] + H+ [extracellular space] -> cytosine [cytosol] + H+ [cytosol] | several | - | Aliivibrio_salmonicida_A_A32_bc76__testmultiplegenomes.RAST.CDS.515 | -
D-Alanine Transport via Proton Symport | D-alanine [extracellular space] + H+ [extracellular space] <-> D-alanine [cytosol] + H+ [cytosol] | several | - | Aliivibrio_salmonicida_A_A32_bc76__testmultiplegenomes.RAST.CDS.2382 or Aliivibrio_salmonicida_A_A32_bc76__testmultiplegenomes.RAST.CDS.2323 | -
deoxycytidine transport in via proton symport reversible | Deoxycytidine [extracellular space] + H+ [extracellular space] <-> Deoxycytidine [cytosol] + H+ [cytosol] | several | - | Aliivibrio_salmonicida_A_A32_bc76__testmultiplegenomes.RAST.CDS.2331 or Aliivibrio_salmonicida_A_A32_bc76__testmultiplegenomes.RAST.CDS.1672 or Aliivibrio_salmonicida_A_A32_bc76__testmultiplegenomes.RAST.CDS.1416 or Aliivibrio_salmonicida_A_A32_bc76__testmultiplegenomes.RAST.CDS.501 | -
D-Lactate Transport via Proton Symport | H+ [extracellular space] + D-lactate [extracellular space] <-> H+ [cytosol] + D-lactate [cytosol] | several | - | - | -
ethanol reversible transport via proton symport | Ethanol [extracellular space] + H+ [extracellular space] <-> Ethanol [cytosol] + H+ [cytosol] | several | - | - | -
Fucose 1-phosphate transport via phosphate antiport | L-Fucose 1-phosphate [extracellular space] + 2 phosphate [cytosol] <-> L-Fucose 1-phosphate [cytosol] + 2 phosphate [extracellular space] | several | - | Aliivibrio_salmonicida_A_A32_bc76__testmultiplegenomes.RAST.CDS.3919 | -
Transport of Iron (Fe2+) | Fe2+ [extracellular space] -> Fe2+ [cytosol] | several | - | Aliivibrio_salmonicida_A_A32_bc76__testmultiplegenomes.RAST.CDS.1981 | -
iron (III) transport via ABC system | ATP [cytosol] + Fe3+ [extracellular space] + H2O [cytosol] -> ADP [cytosol] + Fe3+ [cytosol] + H+ [cytosol] + phosphate [cytosol] | several | 3.6.3.30 | - | -
D-fructose transport via PEP:Pyr PTS | D-Fructose [extracellular space] + Phosphoenolpyruvate [cytosol] -> D-Fructose 1-phosphate [cytosol] + Pyruvate [cytosol] | several | - | (Aliivibrio_salmonicida_A_A32_bc76__testmultiplegenomes.RAST.CDS.4153 or Aliivibrio_salmonicida_A_A32_bc76__testmultiplegenomes.RAST.CDS.3055) or Aliivibrio_salmonicida_A_A32_bc76__testmultiplegenomes.RAST.CDS.2179 or Aliivibrio_salmonicida_A_A32_bc76__testmultiplegenomes.RAST.CDS.4153 or (Aliivibrio_salmonicida_A_A32_bc76__testmultiplegenomes.RAST.CDS.3055 or Aliivibrio_salmonicida_A_A32_bc76__testmultiplegenomes.RAST.CDS.2980 or Aliivibrio_salmonicida_A_A32_bc76__testmultiplegenomes.RAST.CDS.4155 or Aliivibrio_salmonicida_A_A32_bc76__testmultiplegenomes.RAST.CDS.2979) or (Aliivibrio_salmonicida_A_A32_bc76__testmultiplegenomes.RAST.CDS.2979 or Aliivibrio_salmonicida_A_A32_bc76__testmultiplegenomes.RAST.CDS.4155 or Aliivibrio_salmonicida_A_A32_bc76__testmultiplegenomes.RAST.CDS.3055 or Aliivibrio_salmonicida_A_A32_bc76__testmultiplegenomes.RAST.CDS.2980) | -
fumarate reversible transport via symport | Fumarate [extracellular space] + H+ [extracellular space] <-> Fumarate [cytosol] + H+ [cytosol] | several | - | Aliivibrio_salmonicida_A_A32_bc76__testmultiplegenomes.RAST.CDS.2330 or Aliivibrio_salmonicida_A_A32_bc76__testmultiplegenomes.RAST.CDS.4262 or Aliivibrio_salmonicida_A_A32_bc76__testmultiplegenomes.RAST.CDS.2622 | -
Glucose-6-phosphate transport via phosphate antiport | D-Glucose 6-phosphate [extracellular space] + 2 phosphate [cytosol] -> D-Glucose 6-phosphate [cytosol] + 2 phosphate [extracellular space] | several | - | Aliivibrio_salmonicida_A_A32_bc76__testmultiplegenomes.RAST.CDS.3919 | -
Galactitol transport via PEP:Pyr PTS | galactitol [extracellular space] + Phosphoenolpyruvate [cytosol] -> Galactitol 1-phosphate [cytosol] + Pyruvate [cytosol] | several | - | Aliivibrio_salmonicida_A_A32_bc76__testmultiplegenomes.RAST.CDS.2179 | -
D-glucosamine transport via PEP:Pyr PTS | D-Glucosamine [extracellular space] + Phosphoenolpyruvate [cytosol] -> D-Glucosamine 6-phosphate [cytosol] + Pyruvate [cytosol] | several | - | Aliivibrio_salmonicida_A_A32_bc76__testmultiplegenomes.RAST.CDS.2179 | -
Glycoaldehydye reversible transport | glycolaldehyde [extracellular space] <-> glycolaldehyde [cytosol] | several | - | - | -
D-glucose transport via PEP:Pyr PTS | D-glucose [extracellular space] + Phosphoenolpyruvate [cytosol] -> D-Glucose 6-phosphate [cytosol] + Pyruvate [cytosol] | several | - | Aliivibrio_salmonicida_A_A32_bc76__testmultiplegenomes.RAST.CDS.2179 or Aliivibrio_salmonicida_A_A32_bc76__testmultiplegenomes.RAST.CDS.1494 or Aliivibrio_salmonicida_A_A32_bc76__testmultiplegenomes.RAST.CDS.2180 or Aliivibrio_salmonicida_A_A32_bc76__testmultiplegenomes.RAST.CDS.1990 or (Aliivibrio_salmonicida_A_A32_bc76__testmultiplegenomes.RAST.CDS.2847 or Aliivibrio_salmonicida_A_A32_bc76__testmultiplegenomes.RAST.CDS.3570) or Aliivibrio_salmonicida_A_A32_bc76__testmultiplegenomes.RAST.CDS.2178 or Aliivibrio_salmonicida_A_A32_bc76__testmultiplegenomes.RAST.CDS.1990 or Aliivibrio_salmonicida_A_A32_bc76__testmultiplegenomes.RAST.CDS.1494 | -
L-glutamate transport via proton symport, reversible | L-glutamate [extracellular space] + H+ [extracellular space] <-> L-glutamate [cytosol] + H+ [cytosol] | several | - | Aliivibrio_salmonicida_A_A32_bc76__testmultiplegenomes.RAST.CDS.1768 or Aliivibrio_salmonicida_A_A32_bc76__testmultiplegenomes.RAST.CDS.1637 or Aliivibrio_salmonicida_A_A32_bc76__testmultiplegenomes.RAST.CDS.1597 | -
Glycine betaine transport via ABC system | ATP [cytosol] + glycine betaine [extracellular space] + H2O [cytosol] -> ADP [cytosol] + glycine betaine [cytosol] + H+ [cytosol] + phosphate [cytosol] | several | - | (Aliivibrio_salmonicida_A_A32_bc76__testmultiplegenomes.RAST.CDS.3831 or Aliivibrio_salmonicida_A_A32_bc76__testmultiplegenomes.RAST.CDS.4077) or Aliivibrio_salmonicida_A_A32_bc76__testmultiplegenomes.RAST.CDS.670 or Aliivibrio_salmonicida_A_A32_bc76__testmultiplegenomes.RAST.CDS.3829 or Aliivibrio_salmonicida_A_A32_bc76__testmultiplegenomes.RAST.CDS.3830 | -
Glycine betaine transport via proton symport, reversible | glycine betaine [extracellular space] + H+ [extracellular space] <-> glycine betaine [cytosol] + H+ [cytosol] | several | - | Aliivibrio_salmonicida_A_A32_bc76__testmultiplegenomes.RAST.CDS.690 or Aliivibrio_salmonicida_A_A32_bc76__testmultiplegenomes.RAST.CDS.1639 | -
glycerol-3-phosphate transport in via proton symport irreversible | Glycerol 3-phosphate [extracellular space] + H+ [extracellular space] -> Glycerol 3-phosphate [cytosol] + H+ [cytosol] | several | - | Aliivibrio_salmonicida_A_A32_bc76__testmultiplegenomes.RAST.CDS.1101 | -
Gly-Cys ABC transporter | ATP [cytosol] + Gly-Cys [extracellular space] + H2O [cytosol] -> ADP [cytosol] + Gly-Cys [cytosol] + H+ [cytosol] + phosphate [cytosol] | several | - | Aliivibrio_salmonicida_A_A32_bc76__testmultiplegenomes.RAST.CDS.986 or Aliivibrio_salmonicida_A_A32_bc76__testmultiplegenomes.RAST.CDS.987 | -
Glycerol Transport via Channel | Glycerol [cytosol] <-> Glycerol [extracellular space] | several | - | Aliivibrio_salmonicida_A_A32_bc76__testmultiplegenomes.RAST.CDS.3608 | -
H2O Transport via Diffusion | H2O [extracellular space] <-> H2O [cytosol] | several | - | Aliivibrio_salmonicida_A_A32_bc76__testmultiplegenomes.RAST.CDS.1199 | -
Hexadecanoate transport via proton symport | H+ [extracellular space] + Hexadecanoate (n-C16:0) [extracellular space] -> H+ [cytosol] + Hexadecanoate (n-C16:0) [cytosol] | several | - | Aliivibrio_salmonicida_A_A32_bc76__testmultiplegenomes.RAST.CDS.1055 or Aliivibrio_salmonicida_A_A32_bc76__testmultiplegenomes.RAST.CDS.3641 or Aliivibrio_salmonicida_A_A32_bc76__testmultiplegenomes.RAST.CDS.2091 or Aliivibrio_salmonicida_A_A32_bc76__testmultiplegenomes.RAST.CDS.2092 | -
Heme transport via ABC system | ATP [cytosol] + H2O [cytosol] + Protoheme [extracellular space] -> ADP [cytosol] + H+ [cytosol] + Protoheme [cytosol] + phosphate [cytosol] | several | 3.6.3.41 | Aliivibrio_salmonicida_A_A32_bc76__testmultiplegenomes.RAST.CDS.2102 or Aliivibrio_salmonicida_A_A32_bc76__testmultiplegenomes.RAST.CDS.2101 or Aliivibrio_salmonicida_A_A32_bc76__testmultiplegenomes.RAST.CDS.2103 or Aliivibrio_salmonicida_A_A32_bc76__testmultiplegenomes.RAST.CDS.2100 | -
Mercury (Hg+2) ABC transporter | ATP [cytosol] + H2O [cytosol] + Hg2+ [cytosol] -> ADP [cytosol] + H+ [cytosol] + Hg2+ [extracellular space] + phosphate [cytosol] | several | - | Aliivibrio_salmonicida_A_A32_bc76__testmultiplegenomes.RAST.CDS.789 or Aliivibrio_salmonicida_A_A32_bc76__testmultiplegenomes.RAST.CDS.1075 | -
L-histidine transport via ABC system | ATP [cytosol] + H2O [cytosol] + L-histidine [extracellular space] -> ADP [cytosol] + H+ [cytosol] + L-histidine [cytosol] + phosphate [cytosol] | several | 3.6.3.21 | (Aliivibrio_salmonicida_A_A32_bc76__testmultiplegenomes.RAST.CDS.995 or Aliivibrio_salmonicida_A_A32_bc76__testmultiplegenomes.RAST.CDS.994) or Aliivibrio_salmonicida_A_A32_bc76__testmultiplegenomes.RAST.CDS.997 | -
Hypoxanthine Transport | Hypoxanthine [extracellular space] <-> Hypoxanthine [cytosol] | several | - | Aliivibrio_salmonicida_A_A32_bc76__testmultiplegenomes.RAST.CDS.3855 | -
L-isoleucine reversible transport via proton symport | H+ [extracellular space] + L-isoleucine [extracellular space] <-> H+ [cytosol] + L-isoleucine [cytosol] | several | - | - | -
L-leucine reversible transport via proton symport | H+ [extracellular space] + L-leucine [extracellular space] <-> H+ [cytosol] + L-leucine [cytosol] | several | - | - | -
maltohexaose transport via ABC system | ATP [cytosol] + H2O [cytosol] + Maltohexaose [extracellular space] -> ADP [cytosol] + H+ [cytosol] + Maltohexaose [cytosol] + phosphate [cytosol] | several | - | Aliivibrio_salmonicida_A_A32_bc76__testmultiplegenomes.RAST.CDS.2992 or (Aliivibrio_salmonicida_A_A32_bc76__testmultiplegenomes.RAST.CDS.3018 or Aliivibrio_salmonicida_A_A32_bc76__testmultiplegenomes.RAST.CDS.2999) | -
Maltotriose transport via ABC system | ATP [cytosol] + H2O [cytosol] + maltotriose [extracellular space] -> ADP [cytosol] + H+ [cytosol] + maltotriose [cytosol] + phosphate [cytosol] | several | 3.6.3 | Aliivibrio_salmonicida_A_A32_bc76__testmultiplegenomes.RAST.CDS.2992 or (Aliivibrio_salmonicida_A_A32_bc76__testmultiplegenomes.RAST.CDS.2999 or Aliivibrio_salmonicida_A_A32_bc76__testmultiplegenomes.RAST.CDS.3018) | -
maltose transport via ABC system | ATP [cytosol] + H2O [cytosol] + Maltose [extracellular space] -> ADP [cytosol] + H+ [cytosol] + Maltose [cytosol] + phosphate [cytosol] | several | 3.6.3.19 | (Aliivibrio_salmonicida_A_A32_bc76__testmultiplegenomes.RAST.CDS.3002 or Aliivibrio_salmonicida_A_A32_bc76__testmultiplegenomes.RAST.CDS.3673 or Aliivibrio_salmonicida_A_A32_bc76__testmultiplegenomes.RAST.CDS.3019) or Aliivibrio_salmonicida_A_A32_bc76__testmultiplegenomes.RAST.CDS.4024 or Aliivibrio_salmonicida_A_A32_bc76__testmultiplegenomes.RAST.CDS.2992 or (Aliivibrio_salmonicida_A_A32_bc76__testmultiplegenomes.RAST.CDS.3020 or Aliivibrio_salmonicida_A_A32_bc76__testmultiplegenomes.RAST.CDS.3001) or Aliivibrio_salmonicida_A_A32_bc76__testmultiplegenomes.RAST.CDS.4025 or (Aliivibrio_salmonicida_A_A32_bc76__testmultiplegenomes.RAST.CDS.3018 or Aliivibrio_salmonicida_A_A32_bc76__testmultiplegenomes.RAST.CDS.2999) or (Aliivibrio_salmonicida_A_A32_bc76__testmultiplegenomes.RAST.CDS.3000 or Aliivibrio_salmonicida_A_A32_bc76__testmultiplegenomes.RAST.CDS.3021) | -
maltose transport via PEP:Pyr PTS | Maltose [extracellular space] + Phosphoenolpyruvate [cytosol] -> Maltose 6-phosphate [cytosol] + Pyruvate [cytosol] | several | - | Aliivibrio_salmonicida_A_A32_bc76__testmultiplegenomes.RAST.CDS.2992 or Aliivibrio_salmonicida_A_A32_bc76__testmultiplegenomes.RAST.CDS.2179 or Aliivibrio_salmonicida_A_A32_bc76__testmultiplegenomes.RAST.CDS.1494 or Aliivibrio_salmonicida_A_A32_bc76__testmultiplegenomes.RAST.CDS.1494 | -
L-malate reversible transport via proton symport | H+ [extracellular space] + L-malate [extracellular space] <-> H+ [cytosol] + L-malate [cytosol] | several | - | Aliivibrio_salmonicida_A_A32_bc76__testmultiplegenomes.RAST.CDS.2330 or Aliivibrio_salmonicida_A_A32_bc76__testmultiplegenomes.RAST.CDS.2622 | -
Mannose-6-phosphate transport via phosphate antiport | D-Mannose 6-phosphate [extracellular space] + 2 phosphate [cytosol] -> D-Mannose 6-phosphate [cytosol] + 2 phosphate [extracellular space] | several | - | Aliivibrio_salmonicida_A_A32_bc76__testmultiplegenomes.RAST.CDS.3919 | -
D-mannose transport via PEP:Pyr PTS | D-Mannose [extracellular space] + Phosphoenolpyruvate [cytosol] -> D-Mannose 6-phosphate [cytosol] + Pyruvate [cytosol] | several | - | Aliivibrio_salmonicida_A_A32_bc76__testmultiplegenomes.RAST.CDS.2179 or Aliivibrio_salmonicida_A_A32_bc76__testmultiplegenomes.RAST.CDS.3059 or Aliivibrio_salmonicida_A_A32_bc76__testmultiplegenomes.RAST.CDS.3059 or Aliivibrio_salmonicida_A_A32_bc76__testmultiplegenomes.RAST.CDS.3059 | -
D-methionine transport via ABC system | ATP [cytosol] + H2O [cytosol] + D-Methionine [extracellular space] -> ADP [cytosol] + H+ [cytosol] + D-Methionine [cytosol] + phosphate [cytosol] | several | - | Aliivibrio_salmonicida_A_A32_bc76__testmultiplegenomes.RAST.CDS.677 and (Aliivibrio_salmonicida_A_A32_bc76__testmultiplegenomes.RAST.CDS.4096 or Aliivibrio_salmonicida_A_A32_bc76__testmultiplegenomes.RAST.CDS.4098) and Aliivibrio_salmonicida_A_A32_bc76__testmultiplegenomes.RAST.CDS.678 | -
L-methionine S-oxide transport via ABC system | ATP [cytosol] + H2O [cytosol] + L-Methionine Sulfoxide [extracellular space] -> ADP [cytosol] + H+ [cytosol] + L-Methionine Sulfoxide [cytosol] + phosphate [cytosol] | several | - | Aliivibrio_salmonicida_A_A32_bc76__testmultiplegenomes.RAST.CDS.677 and (Aliivibrio_salmonicida_A_A32_bc76__testmultiplegenomes.RAST.CDS.4096 or Aliivibrio_salmonicida_A_A32_bc76__testmultiplegenomes.RAST.CDS.4098) and Aliivibrio_salmonicida_A_A32_bc76__testmultiplegenomes.RAST.CDS.678 | -
L-methionine R-oxide transport via ABC system | ATP [cytosol] + H2O [cytosol] + L-methionine-R-sulfoxide [extracellular space] -> ADP [cytosol] + H+ [cytosol] + L-methionine-R-sulfoxide [cytosol] + phosphate [cytosol] | several | - | Aliivibrio_salmonicida_A_A32_bc76__testmultiplegenomes.RAST.CDS.677 and (Aliivibrio_salmonicida_A_A32_bc76__testmultiplegenomes.RAST.CDS.4098 or Aliivibrio_salmonicida_A_A32_bc76__testmultiplegenomes.RAST.CDS.4096) and Aliivibrio_salmonicida_A_A32_bc76__testmultiplegenomes.RAST.CDS.678 | -